O-glycan degradation in Salmonella enterica subsp enterica serovar Agona str 05 O 06
Subsystem of AGORA2 Salmonella enterica subsp enterica serovar Agona str 05 O 06, a genome-scale metabolic model of Salmonella enterica subsp enterica serovar Agona str 05 O 06, version 2.01. It holds 5 reactions and 4 genes.

1. GD1b synthase
   CMP-N-acetyl-beta-neuraminate(2-) + ganglioside GM1 <-> CMP + GD1b + H+  (cytosol)
   Genes: WP_000348074.1 or SA05_RS22790

2. GD2 synthase
   N-Acetyl-D-galactosaminyl-1,4-beta-N-acetylneuraminyl-2,3-alpha-D- galactosyl-1,4-beta-D-glucosylceramide + CMP-N-acetyl-beta-neuraminate(2-) <-> CMP + GD2 + H+  (cytosol)
   Genes: SA05_RS22790 or WP_000348074.1

3. GQ1 synthase
   CMP-N-acetyl-beta-neuraminate(2-) + GT1a <-> CMP + GQ1 + H+  (cytosol)
   Genes: SA05_RS22790 or WP_000348074.1

4. GT1b synthase
   CMP-N-acetyl-beta-neuraminate(2-) + N-acetylneuraminosyl-D-galactosyl-N-acetyl-D-galactosaminyl-(N-acetylneuraminosyl)-D-galactosyl-D-glucosylceramide dianion <-> CMP + GT1b + H+  (cytosol)
   Genes: WP_000348074.1 or SA05_RS22790

5. Sialidase, Cytosol (Neu2)
   GT1b + H2O -> N-acetylneuraminate + GD1b  (cytosol)
   Genes: SA05_RS20105 or WP_000871527.1

Genes: WP_000348074.1, SA05_RS22790, SA05_RS20105, WP_000871527.1